A KEGG organism pathway
Organism: Lysobacter antibioticus 76 (Prokaryotes > Bacteria > other Gammaproteobacteria > Lysobacter)
Projected from a reference pathway through KEGG orthologs, so not all of it need apply to this organism.

Reactions:
Phosphatidylcholine <=> Arachidonate. Phosphatidylcholine + H2O <=> 1-Acyl-sn-glycero-3-phosphocholine + Arachidonate (R01317, EC 3.1.1.4). Catalysed by phospholipase A1/A2: LA76x_2176.
Leukotriene A4 => Leukotriene B4. Leukotriene A4 + H2O <=> Leukotriene B4 (R03057, EC 3.3.2.6). Catalysed by leukotriene-A4 hydrolase: LA76x_0824.

Name of this pathway: Arachidonic acid metabolism - Lysobacter antibioticus 76
KEGG pathway lab00590
Class: Metabolism > Lipid metabolism
